A KEGG organism pathway
Organism: Leuconostoc mesenteroides subsp. mesenteroides J18 (Prokaryotes > Bacteria > Bacilli > Leuconostoc)
The steps and any description are KEGG's general ones. This genome's genes are matched to them by orthology.

[Reaction sequence 1]
1. beta-D-Glucose 6-phosphate <=> D-Glucono-1,5-lactone 6-phosphate. beta-D-Glucose 6-phosphate + NADP+ <=> D-Glucono-1,5-lactone 6-phosphate + NADPH + H+ (R02736, EC 1.1.1.363, 1.1.1.49). Catalysed by glucose-6-phosphate 1-dehydrogenase: MI1_08840. Alternatively: beta-D-Glucose 6-phosphate + NAD+ <=> D-Glucono-1,5-lactone 6-phosphate + NADH + H+ (R10907, EC 1.1.1.363). Catalysed by glucose-6-phosphate 1-dehydrogenase: MI1_08840.
2. D-Glucono-1,5-lactone 6-phosphate <=> 6-Phospho-D-gluconate. D-Glucono-1,5-lactone 6-phosphate + H2O <=> 6-Phospho-D-gluconate (R02035, EC 3.1.1.31). Catalysed by 6-phosphogluconolactonase: MI1_02975.
3. 6-Phospho-D-gluconate <=> D-Ribulose 5-phosphate. 6-Phospho-D-gluconate + NADP+ <=> D-Ribulose 5-phosphate + CO2 + NADPH + H+ (R01528, EC 1.1.1.44). Catalysed by 6-phosphogluconate dehydrogenase: MI1_02465, MI1_04345. Alternatively: 6-Phospho-D-gluconate + NAD+ <=> D-Ribulose 5-phosphate + CO2 + NADH + H+ (R10221, EC 1.1.1.343). Catalysed by 6-phosphogluconate dehydrogenase: MI1_02465, MI1_04345.

[Reaction sequence 2]
1. Ascorbate <=> L-Ascorbate 6-phosphate. Protein N(pi)-phospho-L-histidine + Ascorbate <=> Protein histidine + L-Ascorbate 6-phosphate (R07671, EC 2.7.1.194). Catalysed by ascorbate PTS system EIIA or EIIAB component: MI1_08735; ascorbate PTS system EIIB component: MI1_08725; ascorbate PTS system EIIC component: MI1_08730.
2. L-Ascorbate 6-phosphate <=> 3-Dehydro-L-gulonate 6-phosphate. L-Ascorbate 6-phosphate + H2O <=> 3-Dehydro-L-gulonate 6-phosphate (R07677, EC 3.1.1.-). Catalysed by L-ascorbate 6-phosphate lactonase: MI1_08740.
3. 3-Dehydro-L-gulonate 6-phosphate <=> L-Xylulose 5-phosphate. 3-Dehydro-L-gulonate 6-phosphate + H+ <=> L-Xylulose 5-phosphate + CO2 (R07125, EC 4.1.1.85). Catalysed by 3-dehydro-L-gulonate-6-phosphate decarboxylase: ulaD (MI1_08720).
4. L-Xylulose 5-phosphate <=> L-Ribulose 5-phosphate. L-Ribulose 5-phosphate <=> L-Xylulose 5-phosphate (R03244, EC 5.1.3.22). Catalysed by L-ribulose-5-phosphate 3-epimerase: MI1_08715.
5. L-Ribulose 5-phosphate <=> D-Xylulose 5-phosphate (R05850, EC 5.1.3.4). Catalysed by L-ribulose-5-phosphate 4-epimerase: araD (MI1_03980), araD (MI1_08710).

[Reaction sequence 3]
1. D-Fructose 6-phosphate <=> D-arabino-Hex-3-ulose 6-phosphate. D-arabino-Hex-3-ulose 6-phosphate <=> D-Fructose 6-phosphate (R05339, EC 5.3.1.27). Catalysed by 6-phospho-3-hexuloisomerase: MI1_09736.
2. D-arabino-Hex-3-ulose 6-phosphate <=> D-Ribulose 5-phosphate. D-Ribulose 5-phosphate + Formaldehyde <=> D-arabino-Hex-3-ulose 6-phosphate (R05338, EC 4.1.2.43). Catalysed by 3-hexulose-6-phosphate synthase: MI1_09731.
3. D-Ribulose 5-phosphate <=> D-Ribose 5-phosphate. D-Ribose 5-phosphate <=> D-Ribulose 5-phosphate (R01056, EC 5.3.1.6). Catalysed by ribose 5-phosphate isomerase A: MI1_00640, MI1_02850, MI1_03650.

[Reaction sequence 4]
1. Acetyl-CoA <=> Acetyl phosphate. Acetyl-CoA + Orthophosphate <=> CoA + Acetyl phosphate (R00230, EC 2.3.1.8). Catalysed by phosphate acetyltransferase: MI1_06495.
2. Acetyl phosphate <=> Acetate. ATP + Acetate <=> ADP + Acetyl phosphate (R00315, EC 2.7.2.1). Catalysed by acetate kinase: MI1_02065, MI1_05590.

[Reaction sequence 5 (genes listed for only part of it)]
1. beta-D-Glucose 6-phosphate <=> D-Glucono-1,5-lactone 6-phosphate. Reaction R02736 (MI1_08840), as in step 1 of reaction sequence 1. Alternatively: Reaction R10907 (MI1_08840), as in step 1 of reaction sequence 1.
2. D-Glucono-1,5-lactone 6-phosphate <=> 6-Phospho-D-gluconate. Reaction R02035 (MI1_02975), as in step 2 of reaction sequence 1.
3. 6-Phospho-D-gluconate <=> D-Ribulose 5-phosphate. Reaction R01528 (MI1_02465, MI1_04345), as in step 3 of reaction sequence 1. Alternatively: Reaction R10221 (MI1_02465, MI1_04345), as in step 3 of reaction sequence 1.
4. D-Ribulose 5-phosphate <=> D-Xylulose 5-phosphate (R01529, EC 5.1.3.1). Catalysed by ribulose-phosphate 3-epimerase: MI1_06710.
5. From the product of step 3: D-Ribulose 5-phosphate <=> D-Ribose 5-phosphate. Reaction R01056 (MI1_00640, MI1_02850, MI1_03650), as in step 3 of reaction sequence 3.
6. D-Ribose 5-phosphate + D-Xylulose 5-phosphate <=> Sedoheptulose 7-phosphate + D-Glyceraldehyde 3-phosphate. Sedoheptulose 7-phosphate + D-Glyceraldehyde 3-phosphate <=> D-Ribose 5-phosphate + D-Xylulose 5-phosphate (R01641, EC 2.2.1.1). Catalysed by transketolase: MI1_05165.
7. Sedoheptulose 7-phosphate + D-Glyceraldehyde 3-phosphate <=> D-Erythrose 4-phosphate + D-Fructose 6-phosphate. Reaction R08575. No gene is listed for this step.
8. D-Erythrose 4-phosphate + D-Xylulose 5-phosphate <=> D-Fructose 6-phosphate + D-Glyceraldehyde 3-phosphate. D-Fructose 6-phosphate + D-Glyceraldehyde 3-phosphate <=> D-Erythrose 4-phosphate + D-Xylulose 5-phosphate (R01067, EC 2.2.1.1). Catalysed by transketolase: MI1_05165.
9. D-Fructose 6-phosphate <=> alpha-D-Glucose 6-phosphate. alpha-D-Glucose 6-phosphate <=> D-Fructose 6-phosphate (R13199, EC 5.3.1.9). Catalysed by glucose-6-phosphate isomerase: pgi (MI1_01515).
10. alpha-D-Glucose 6-phosphate <=> beta-D-Glucose 6-phosphate (R02739, EC 5.3.1.9). Catalysed by glucose-6-phosphate isomerase: pgi.

[Reaction sequence 6 (genes listed for only part of it)]
1. CO2 + D-Ribulose 1,5-bisphosphate <=> 3-Phospho-D-glycerate. Reaction R00024. No gene is listed for this step.
2. 3-Phospho-D-glycerate <=> 3-Phospho-D-glyceroyl phosphate. ATP + 3-Phospho-D-glycerate <=> ADP + 3-Phospho-D-glyceroyl phosphate (R01512, EC 2.7.2.3). Catalysed by phosphoglycerate kinase: MI1_08380.
3. 3-Phospho-D-glyceroyl phosphate <=> D-Glyceraldehyde 3-phosphate. D-Glyceraldehyde 3-phosphate + Orthophosphate + NAD+ <=> 3-Phospho-D-glyceroyl phosphate + NADH + H+ (R01061, EC 1.2.1.12). Catalysed by glyceraldehyde 3-phosphate dehydrogenase (phosphorylating): MI1_01275.
4. D-Glyceraldehyde 3-phosphate <=> Glycerone phosphate (R01015, EC 5.3.1.1). Catalysed by triosephosphate isomerase (TIM): MI1_00945.
5. D-Glyceraldehyde 3-phosphate + Glycerone phosphate <=> D-Fructose 1,6-bisphosphate. Reaction R01068. No gene is listed for this step.
6. D-Fructose 1,6-bisphosphate <=> D-Fructose 6-phosphate. Reaction R00762. No gene is listed for this step.
7. D-Fructose 6-phosphate + D-Glyceraldehyde 3-phosphate <=> D-Erythrose 4-phosphate + D-Xylulose 5-phosphate. Reaction R01067 (MI1_05165), as in step 8 of reaction sequence 5.
8. D-Erythrose 4-phosphate + Glycerone phosphate <=> Sedoheptulose 1,7-bisphosphate. Reaction R01829. No gene is listed for this step.
9. From the product of step 7: D-Erythrose 4-phosphate + D-Fructose 6-phosphate <=> Sedoheptulose 7-phosphate + D-Glyceraldehyde 3-phosphate. Reaction R08575. No gene is listed for this step.
10. From the product of step 8: Sedoheptulose 1,7-bisphosphate <=> Sedoheptulose 7-phosphate. Reaction R01845. No gene is listed for this step.
11. Sedoheptulose 7-phosphate + D-Glyceraldehyde 3-phosphate <=> D-Ribose 5-phosphate + D-Xylulose 5-phosphate. Reaction R01641 (MI1_05165), as in step 6 of reaction sequence 5.
12. D-Ribose 5-phosphate <=> D-Ribulose 5-phosphate. Reaction R01056 (MI1_00640, MI1_02850, MI1_03650), as in step 3 of reaction sequence 3.
13. From the product of step 11: D-Xylulose 5-phosphate <=> D-Ribulose 5-phosphate. Reaction R01529 (MI1_06710), as in step 4 of reaction sequence 5.
14. D-Ribulose 5-phosphate <=> D-Ribulose 1,5-bisphosphate. Reaction R01523. No gene is listed for this step.

[Further reactions]
* Acetyl-CoA <=> Malonyl-CoA. ATP + Acetyl-CoA + HCO3- <=> ADP + Orthophosphate + Malonyl-CoA (R00742, EC 6.4.1.2). Catalysed by acetyl-CoA carboxylase, biotin carboxylase subunit: MI1_01335; acetyl-CoA carboxylase carboxyl transferase subunit alpha: MI1_01345; acetyl-CoA carboxylase carboxyl transferase subunit beta: MI1_01340; acetyl-CoA carboxylase biotin carboxyl carrier protein: MI1_01325.
* 2-Hydroxymuconate <=> gamma-Oxalocrotonate (R03966, EC 5.3.2.6). Catalysed by 4-oxalocrotonate tautomerase: MI1_02910.
* Acetaldehyde <=> Acetyl-CoA. Acetaldehyde + CoA + NAD+ <=> Acetyl-CoA + NADH + H+ (R00228, EC 1.2.1.10). Catalysed by acetaldehyde dehydrogenase / alcohol dehydrogenase: MI1_00600.
* 2-Hydroxy-5-methyl-cis,cis-muconate <=> 2-Oxo-5-methyl-cis-muconate (R05389, EC 5.3.2.6). Catalysed by 4-oxalocrotonate tautomerase: MI1_02910.
* Phosphoenolpyruvate <=> Oxaloacetate. Orthophosphate + Oxaloacetate <=> H2O + Phosphoenolpyruvate + CO2 (R00345, EC 4.1.1.31). Catalysed by phosphoenolpyruvate carboxylase: MI1_07315.
* 2-Oxoglutarate <=> L-Glutamate. L-Glutamate + NADP+ + H2O <=> 2-Oxoglutarate + Ammonia + NADPH + H+ (R00248, EC 1.4.1.13). Catalysed by glutamate synthase (NADPH) large chain: MI1_03775; glutamate synthase (NADPH) small chain: MI1_03780.
* 5-Oxopentanoate <=> Glutarate. 5-Oxopentanoate + NAD+ + H2O <=> Glutarate + NADH + H+ (R02401, EC 1.2.1.20). Catalysed by succinate-semialdehyde dehydrogenase / glutarate-semialdehyde dehydrogenase: MI1_02155.
* Glycine <=> L-Serine. 5,10-Methylenetetrahydrofolate + Glycine + H2O <=> Tetrahydrofolate + L-Serine (R00945, EC 2.1.2.1). Catalysed by glycine hydroxymethyltransferase: glyA (MI1_03625).
* Hydroxypyruvate <=> D-Glycerate. D-Glycerate + NAD+ <=> Hydroxypyruvate + NADH + H+ (R01388, EC 1.1.1.29). Catalysed by glycerate dehydrogenase: MI1_04580.
* 2-Phospho-D-glycerate <=> Phosphoenolpyruvate. 2-Phospho-D-glycerate <=> Phosphoenolpyruvate + H2O (R00658, EC 4.2.1.11). Catalysed by enolase 1/2/3: eno (MI1_00950).
* Formate + Tetrahydrofolate <=> 10-Formyltetrahydrofolate. Tetrahydrofolate + Formate + ATP <=> ADP + Orthophosphate + 10-Formyltetrahydrofolate (R00943, EC 6.3.4.3). Catalysed by formate--tetrahydrofolate ligase: MI1_03195.
* 10-Formyltetrahydrofolate <=> 5,10-Methenyltetrahydrofolate. 5,10-Methenyltetrahydrofolate + H2O <=> 10-Formyltetrahydrofolate + H+ (R01655, EC 3.5.4.9). Catalysed by methylenetetrahydrofolate dehydrogenase (NADP+) / methenyltetrahydrofolate cyclohydrolase: MI1_02020.
* 5,10-Methenyltetrahydrofolate <=> 5,10-Methylenetetrahydrofolate. 5,10-Methylenetetrahydrofolate + NADP+ <=> 5,10-Methenyltetrahydrofolate + NADPH (R01220, EC 1.5.1.5). Catalysed by methylenetetrahydrofolate dehydrogenase (NADP+) / methenyltetrahydrofolate cyclohydrolase: MI1_02020.
* 5,10-Methylenetetrahydrofolate <=> 5-Methyltetrahydrofolate. 5-Methyltetrahydrofolate + NAD+ <=> 5,10-Methylenetetrahydrofolate + NADH + H+ (R07168, EC 1.5.1.54). Catalysed by methylenetetrahydrofolate reductase (NADH): MI1_07795.
* L-Aspartate <=> 4-Phospho-L-aspartate. ATP + L-Aspartate <=> ADP + 4-Phospho-L-aspartate (R00480, EC 2.7.2.4). Catalysed by aspartate kinase: MI1_03605.
* 4-Phospho-L-aspartate <=> L-Aspartate 4-semialdehyde. L-Aspartate 4-semialdehyde + Orthophosphate + NADP+ <=> 4-Phospho-L-aspartate + NADPH + H+ (R02291, EC 1.2.1.11). Catalysed by aspartate-semialdehyde dehydrogenase: MI1_08465.
* 2-Dehydro-3-deoxy-D-gluconate <=> 2-Dehydro-3-deoxy-6-phospho-D-gluconate. ATP + 2-Dehydro-3-deoxy-D-gluconate <=> ADP + 2-Dehydro-3-deoxy-6-phospho-D-gluconate (R01541, EC 2.7.1.45). Catalysed by 2-dehydro-3-deoxygluconokinase: MI1_02225.
* Glycolate <=> Glyoxylate. Glycolate + NAD+ <=> Glyoxylate + NADH + H+ (R00717, EC 1.1.1.29). Catalysed by glycerate dehydrogenase: MI1_04580.
* Pyruvate <=> Phosphoenolpyruvate. ATP + Pyruvate <=> ADP + Phosphoenolpyruvate (R00200, EC 2.7.1.40). Catalysed by pyruvate kinase: MI1_03560.
* Pyruvate <=> Acetyl-CoA. Pyruvate + CoA + NAD+ <=> Acetyl-CoA + CO2 + NADH + H+ (R00209, EC 1.2.1.104). Catalysed by pyruvate dehydrogenase E1 component subunit alpha: MI1_03375; pyruvate dehydrogenase E1 component subunit beta: MI1_03380; dihydrolipoyl dehydrogenase: MI1_03390; pyruvate dehydrogenase E2 component (dihydrolipoyllysine-residue acetyltransferase): MI1_03385.
* Succinate semialdehyde <=> Succinate. Succinate semialdehyde + NAD+ + H2O <=> Succinate + NADH + H+ (R00713, EC 1.2.1.16). Catalysed by succinate-semialdehyde dehydrogenase / glutarate-semialdehyde dehydrogenase: MI1_02155.
* Succinate semialdehyde <=> Succinate. Succinate semialdehyde + NADP+ + H2O <=> Succinate + NADPH + H+ (R00714, EC 1.2.1.16, 1.2.1.79). Catalysed by succinate-semialdehyde dehydrogenase / glutarate-semialdehyde dehydrogenase: MI1_02155.
* L-Glutamate <=> L-Glutamine. 2 L-Glutamate + NADP+ <=> L-Glutamine + 2-Oxoglutarate + NADPH + H+ (R00114, EC 1.4.1.13). Catalysed by glutamate synthase (NADPH) large chain: MI1_03775; glutamate synthase (NADPH) small chain: MI1_03780.
* 2-Oxoglutarate <=> Succinyl-CoA. 2-Oxoglutarate + CoA + NAD+ <=> Succinyl-CoA + CO2 + NADH + H+ (R08549, EC 1.2.1.105). Catalysed by dihydrolipoyl dehydrogenase: MI1_03390.
* 3-Phospho-D-glycerate <=> 3-Phosphonooxypyruvate. 3-Phospho-D-glycerate + NAD+ <=> 3-Phosphonooxypyruvate + NADH + H+ (R01513, EC 1.1.1.95). Catalysed by D-3-phosphoglycerate dehydrogenase / 2-oxoglutarate reductase: MI1_01945, MI1_02230, MI1_06485.
* D-Fructose 6-phosphate <=> D-Erythrose 4-phosphate. D-Fructose 6-phosphate + Orthophosphate <=> Acetyl phosphate + D-Erythrose 4-phosphate + H2O (R00761, EC 4.1.2.22). Catalysed by xylulose-5-phosphate/fructose-6-phosphate phosphoketolase: MI1_06450, MI1_08570.
* D-Ribose 5-phosphate <=> 5-Phospho-alpha-D-ribose 1-diphosphate. ATP + D-Ribose 5-phosphate <=> AMP + 5-Phospho-alpha-D-ribose 1-diphosphate (R01049, EC 2.7.6.1). Catalysed by ribose-phosphate pyrophosphokinase: MI1_03175, MI1_08520.
* L-Serine <=> O-Acetyl-L-serine. L-Serine + Acetyl-CoA <=> O-Acetyl-L-serine + CoA (R00586, EC 2.3.1.30). Catalysed by serine O-acetyltransferase: MI1_03885, MI1_05635.
* Hydrogen sulfide + O-Acetyl-L-serine <=> Acetate + L-Cysteine. O-Acetyl-L-serine + Hydrogen sulfide <=> L-Cysteine + Acetate (R00897, EC 2.5.1.47). Catalysed by cysteine synthase: MI1_05625.
* L-Serine <=> 5,10-Methylenetetrahydromethanopterin. L-Serine + 5,6,7,8-Tetrahydromethanopterin <=> 5,10-Methylenetetrahydromethanopterin + Glycine + H2O (R09099, EC 2.1.2.1). Catalysed by glycine hydroxymethyltransferase: glyA.
* 2-Phospho-D-glycerate <=> 3-Phospho-D-glycerate (R01518, EC 5.4.2.11). Catalysed by 2,3-bisphosphoglycerate-dependent phosphoglycerate mutase: MI1_03600, MI1_07175, gpmA (MI1_08130).
* alpha-D-Glucose 6-phosphate <=> beta-D-Fructose 6-phosphate (R02740, EC 5.3.1.9). Catalysed by glucose-6-phosphate isomerase: pgi.
* D-Gluconic acid <=> 6-Phospho-D-gluconate. ATP + D-Gluconic acid <=> ADP + 6-Phospho-D-gluconate (R01737, EC 2.7.1.12). Catalysed by gluconokinase: MI1_02470.
* 2-Dehydro-3-deoxy-D-gluconate <=> (4S)-4,6-Dihydroxy-2,5-dioxohexanoate. 2-Dehydro-3-deoxy-D-gluconate + NAD+ <=> (4S)-4,6-Dihydroxy-2,5-dioxohexanoate + NADH + H+ (R01542, EC 1.1.1.127). Catalysed by 2-dehydro-3-deoxy-D-gluconate 5-dehydrogenase: MI1_04335.
* L-Aspartate 4-semialdehyde <=> (2S,4S)-4-Hydroxy-2,3,4,5-tetrahydrodipicolinate. L-Aspartate 4-semialdehyde + Pyruvate <=> (2S,4S)-4-Hydroxy-2,3,4,5-tetrahydrodipicolinate + H2O (R10147, EC 4.3.3.7). Catalysed by 4-hydroxy-tetrahydrodipicolinate synthase: MI1_03040.
* Ammonia <=> L-Glutamine. ATP + L-Glutamate + Ammonia <=> ADP + Orthophosphate + L-Glutamine (R00253, EC 6.3.1.2). Catalysed by glutamine synthetase: MI1_03275.
* Allantoate <=> (S)-Ureidoglycine. Allantoate + H2O <=> (S)-Ureidoglycine + Ammonia + CO2 (R02423, EC 3.5.3.9). Catalysed by allantoate deiminase: MI1_05085.
* 3'-Phosphoadenylyl sulfate <=> Adenylyl sulfate. 3'-Phosphoadenylyl sulfate + H2O <=> Adenylyl sulfate + Orthophosphate (R00508, EC 3.1.3.7). Catalysed by bifunctional oligoribonuclease and PAP phosphatase NrnA: MI1_07120.
* O-Succinyl-L-homoserine + Hydrogen sulfide <=> L-Homocysteine + Succinate (R01288, EC 2.5.1.48). Catalysed by cystathionine gamma-synthase: MI1_05505, MI1_07850.
* D-Glucose 1-phosphate <=> UDP-glucose. UTP + D-Glucose 1-phosphate <=> Diphosphate + UDP-glucose (R00289, EC 2.7.7.9). Catalysed by UTP--glucose-1-phosphate uridylyltransferase: MI1_02700.
* (R)-Lactate <=> Pyruvate. (R)-Lactate + NAD+ <=> Pyruvate + NADH + H+ (R00704, EC 1.1.1.28). Catalysed by D-lactate dehydrogenase: MI1_01600, MI1_07600, MI1_07960, MI1_08980.
* Ethanol <=> Acetaldehyde. Ethanol + NAD+ <=> Acetaldehyde + NADH + H+ (R00754, EC 1.1.1.1). Catalysed by acetaldehyde dehydrogenase / alcohol dehydrogenase: MI1_00600; alcohol dehydrogenase, propanol-preferring: MI1_08370.
* alpha-D-Glucose <=> beta-D-Glucose (R01602, EC 5.1.3.3). Catalysed by aldose 1-epimerase: MI1_05740.
* beta-D-Glucose <=> beta-D-Glucose 6-phosphate. ATP + beta-D-Glucose <=> ADP + beta-D-Glucose 6-phosphate (R01600, EC 2.7.1.2). Catalysed by glucokinase: MI1_03070.
* alpha-D-Glucose <=> alpha-D-Glucose 6-phosphate. ATP + alpha-D-Glucose <=> ADP + alpha-D-Glucose 6-phosphate (R01786, EC 2.7.1.2). Catalysed by glucokinase: MI1_03070.
* D-Glucose 1-phosphate <=> alpha-D-Glucose 6-phosphate (R00959, EC 5.4.2.2). Catalysed by phosphoglucomutase: MI1_02735.
* Butanal <=> Butanoyl-CoA. Butanal + CoA + NAD+ <=> Butanoyl-CoA + NADH + H+ (R01172, EC 1.2.1.10). Catalysed by acetaldehyde dehydrogenase / alcohol dehydrogenase: MI1_00600.
* Benzoyl phosphate <=> Benzoate. Benzoyl phosphate + H2O <=> Benzoate + Orthophosphate (R01421, EC 3.6.1.7). Catalysed by acylphosphatase: MI1_07475.
* L-Homoserine <=> O-Phospho-L-homoserine. ATP + L-Homoserine <=> ADP + O-Phospho-L-homoserine (R01771, EC 2.7.1.39). Catalysed by homoserine kinase: MI1_03610.
* O-Phospho-L-homoserine <=> L-Threonine. O-Phospho-L-homoserine + H2O <=> L-Threonine + Orthophosphate (R01466, EC 4.2.3.1). Catalysed by threonine synthase: MI1_03620.
* L-Homoserine <=> L-Aspartate 4-semialdehyde. L-Homoserine + NAD+ <=> L-Aspartate 4-semialdehyde + NADH + H+ (R01773, EC 1.1.1.3). Catalysed by homoserine dehydrogenase: MI1_03615.
* L-Homoserine <=> L-Aspartate 4-semialdehyde. L-Homoserine + NADP+ <=> L-Aspartate 4-semialdehyde + NADPH + H+ (R01775, EC 1.1.1.3). Catalysed by homoserine dehydrogenase: MI1_03615.
* L-Homoserine <=> O-Succinyl-L-homoserine. Succinyl-CoA + L-Homoserine <=> CoA + O-Succinyl-L-homoserine (R01777, EC 2.3.1.46). Catalysed by homoserine O-succinyltransferase/O-acetyltransferase: MI1_07855.
* (S)-Lactate <=> Pyruvate. (S)-Lactate + NAD+ <=> Pyruvate + NADH + H+ (R00703, EC 1.1.1.27). Catalysed by L-lactate dehydrogenase: MI1_00275.
* meso-2,6-Diaminoheptanedioate <=> L-Lysine. meso-2,6-Diaminoheptanedioate <=> L-Lysine + CO2 (R00451, EC 4.1.1.20). Catalysed by diaminopimelate decarboxylase: MI1_03025.
* O-Phospho-L-serine <=> 3-Phosphonooxypyruvate. O-Phospho-L-serine + 2-Oxoglutarate <=> 3-Phosphonooxypyruvate + L-Glutamate (R04173, EC 2.6.1.52). Catalysed by phosphoserine aminotransferase: MI1_06490.
* 2,3,4,5-Tetrahydrodipicolinate <=> (2S,4S)-4-Hydroxy-2,3,4,5-tetrahydrodipicolinate. 2,3,4,5-Tetrahydrodipicolinate + NAD+ + H2O <=> (2S,4S)-4-Hydroxy-2,3,4,5-tetrahydrodipicolinate + NADH + H+ (R04198, EC 1.17.1.8). Catalysed by 4-hydroxy-tetrahydrodipicolinate reductase: MI1_03045.
* 2,3,4,5-Tetrahydrodipicolinate <=> (2S,4S)-4-Hydroxy-2,3,4,5-tetrahydrodipicolinate. 2,3,4,5-Tetrahydrodipicolinate + NADP+ + H2O <=> (2S,4S)-4-Hydroxy-2,3,4,5-tetrahydrodipicolinate + NADPH + H+ (R04199, EC 1.17.1.8). Catalysed by 4-hydroxy-tetrahydrodipicolinate reductase: MI1_03045.
* 2,3,4,5-Tetrahydrodipicolinate <=> N-Succinyl-2-L-amino-6-oxoheptanedioate. Succinyl-CoA + 2,3,4,5-Tetrahydrodipicolinate + H2O <=> CoA + N-Succinyl-2-L-amino-6-oxoheptanedioate (R04365, EC 2.3.1.117). Catalysed by 2,3,4,5-tetrahydropyridine-2,6-dicarboxylate N-succinyltransferase: MI1_03030.
* N-Succinyl-LL-2,6-diaminoheptanedioate <=> N-Succinyl-2-L-amino-6-oxoheptanedioate. N-Succinyl-LL-2,6-diaminoheptanedioate + 2-Oxoglutarate <=> N-Succinyl-2-L-amino-6-oxoheptanedioate + L-Glutamate (R04475, EC 2.6.1.17). Catalysed by acetylornithine/N-succinyldiaminopimelate aminotransferase: argD (MI1_00185).
* trans-3-Chloro-2-propene-1-ol <=> trans-3-Chloroallyl aldehyde. trans-3-Chloro-2-propene-1-ol + NAD+ <=> trans-3-Chloroallyl aldehyde + NADH + H+ (R05233, EC 1.1.1.1). Catalysed by acetaldehyde dehydrogenase / alcohol dehydrogenase: MI1_00600; alcohol dehydrogenase, propanol-preferring: MI1_08370.
* cis-3-Chloro-2-propene-1-ol <=> cis-3-Chloroallyl aldehyde. cis-3-Chloro-2-propene-1-ol + NAD+ <=> cis-3-Chloroallyl aldehyde + NADH + H+ (R05234, EC 1.1.1.1). Catalysed by acetaldehyde dehydrogenase / alcohol dehydrogenase: MI1_00600; alcohol dehydrogenase, propanol-preferring: MI1_08370.
* 1-Hydroxymethylnaphthalene <=> 1-Naphthaldehyde. 1-Hydroxymethylnaphthalene + NAD+ <=> 1-Naphthaldehyde + NADH + H+ (R06917, EC 1.1.1.1). Catalysed by acetaldehyde dehydrogenase / alcohol dehydrogenase: MI1_00600; alcohol dehydrogenase, propanol-preferring: MI1_08370.
* (2-Naphthyl)methanol <=> 2-Naphthaldehyde. (2-Naphthyl)methanol + NAD+ <=> 2-Naphthaldehyde + NADH + H+ (R06927, EC 1.1.1.1). Catalysed by acetaldehyde dehydrogenase / alcohol dehydrogenase: MI1_00600; alcohol dehydrogenase, propanol-preferring: MI1_08370.

The pathway described above: Microbial metabolism in diverse environments - Leuconostoc mesenteroides subsp. mesenteroides J18
KEGG pathway lmm01120
Class: Pathway map

[Modules complete in this genome]
* Pentose phosphate pathway, oxidative phase, glucose-6P => ribulose-5P (M00006)
* Ascorbate degradation, ascorbate => D-xylulose-5P (M00550)
* Phosphate acetyltransferase-acetate kinase pathway, acetyl-CoA => acetate (M00579)
* Pentose phosphate pathway, archaea, fructose-6P => ribose-5P (M00580)
